A KEGG organism pathway
Organism: Idiomarina sp. PL1-037 (Prokaryotes > Bacteria > other Gammaproteobacteria > Idiomarina)
The steps and any description are KEGG's general ones. This genome's genes are matched to them by orthology.

Reaction sequence 1:
1. D-Fructose 6-phosphate => D-Glucosamine 6-phosphate. L-Glutamine + D-Fructose 6-phosphate <=> L-Glutamate + D-Glucosamine 6-phosphate (R00768, EC 2.6.1.16). Catalysed by glutamine---fructose-6-phosphate transaminase (isomerizing): glmS (U0358_00195).
2. D-Glucosamine 6-phosphate => alpha-D-Glucosamine 1-phosphate. alpha-D-Glucosamine 1-phosphate <=> D-Glucosamine 6-phosphate (R02060, EC 5.4.2.10). Catalysed by phosphoglucosamine mutase: glmM (U0358_05030).
3. alpha-D-Glucosamine 1-phosphate => N-Acetyl-alpha-D-glucosamine 1-phosphate. Acetyl-CoA + alpha-D-Glucosamine 1-phosphate <=> CoA + N-Acetyl-alpha-D-glucosamine 1-phosphate (R05332, EC 2.3.1.157). Catalysed by bifunctional UDP-N-acetylglucosamine pyrophosphorylase / glucosamine-1-phosphate N-acetyltransferase: glmU (U0358_00200).
4. N-Acetyl-alpha-D-glucosamine 1-phosphate => UDP-N-acetyl-alpha-D-glucosamine. UTP + N-Acetyl-alpha-D-glucosamine 1-phosphate <=> Diphosphate + UDP-N-acetyl-alpha-D-glucosamine (R00416, EC 2.7.7.23). Catalysed by bifunctional UDP-N-acetylglucosamine pyrophosphorylase / glucosamine-1-phosphate N-acetyltransferase: glmU.
5. UDP-N-acetyl-alpha-D-glucosamine => UDP-N-acetyl-3-(1-carboxyvinyl)-D-glucosamine. Phosphoenolpyruvate + UDP-N-acetyl-alpha-D-glucosamine <=> UDP-N-acetyl-3-(1-carboxyvinyl)-D-glucosamine + Orthophosphate (R00660, EC 2.5.1.7). Catalysed by UDP-N-acetylglucosamine 1-carboxyvinyltransferase: murA (U0358_02155).
6. UDP-N-acetyl-3-(1-carboxyvinyl)-D-glucosamine => UDP-N-acetylmuramate. UDP-N-acetylmuramate + NAD+ <=> UDP-N-acetyl-3-(1-carboxyvinyl)-D-glucosamine + NADH + H+ (R03191, EC 1.3.1.98). Catalysed by UDP-N-acetylmuramate dehydrogenase: murB (U0358_10270). Alternatively: UDP-N-acetylmuramate + NADP+ <=> UDP-N-acetyl-3-(1-carboxyvinyl)-D-glucosamine + NADPH + H+ (R03192, EC 1.3.1.98). Catalysed by UDP-N-acetylmuramate dehydrogenase: murB.

Reaction sequence 2:
1. D-Ribulose 5-phosphate => D-Arabinose 5-phosphate. D-Arabinose 5-phosphate <=> D-Ribulose 5-phosphate (R01530, EC 5.3.1.13). Catalysed by arabinose-5-phosphate isomerase: U0358_02115.
2. D-Arabinose 5-phosphate => 3-Deoxy-D-manno-octulosonate 8-phosphate. 3-Deoxy-D-manno-octulosonate 8-phosphate + Orthophosphate <=> Phosphoenolpyruvate + D-Arabinose 5-phosphate + H2O (R03254, EC 2.5.1.55). Catalysed by 2-dehydro-3-deoxyphosphooctonate aldolase (KDO 8-P synthase): kdsA (U0358_05330).
3. 3-Deoxy-D-manno-octulosonate 8-phosphate => 3-Deoxy-D-manno-octulosonate. 3-Deoxy-D-manno-octulosonate 8-phosphate + H2O <=> 3-Deoxy-D-manno-octulosonate + Orthophosphate (R03350, EC 3.1.3.45). Catalysed by 3-deoxy-D-manno-octulosonate 8-phosphate phosphatase (KDO 8-P phosphatase): kdsC (U0358_02110).
4. 3-Deoxy-D-manno-octulosonate => CMP-3-deoxy-D-manno-octulosonate. CTP + 3-Deoxy-D-manno-octulosonate <=> Diphosphate + CMP-3-deoxy-D-manno-octulosonate (R03351, EC 2.7.7.38). Catalysed by 3-deoxy-manno-octulosonate cytidylyltransferase (CMP-KDO synthetase): kdsB (U0358_07960).

Reaction sequence 3:
1. 1,6-Anhydro-N-acetyl-beta-muramate => N-Acetylmuramic acid 6-phosphate. ATP + 1,6-Anhydro-N-acetyl-beta-muramate + H2O <=> ADP + N-Acetylmuramic acid 6-phosphate (R12755, EC 2.7.1.170). Catalysed by anhydro-N-acetylmuramic acid kinase: U0358_11505.
2. N-Acetylmuramic acid 6-phosphate => N-Acetylmuramate. N-Acetylmuramic acid 6-phosphate + H2O <=> N-Acetylmuramate + Orthophosphate (R11785, EC 3.1.3.105). Catalysed by N-acetyl-D-muramate 6-phosphate phosphatase: U0358_07280.
3. N-Acetylmuramate => N-Acetylmuramic acid alpha-1-phosphate. N-Acetylmuramate + ATP <=> N-Acetylmuramic acid alpha-1-phosphate + ADP (R11024, EC 2.7.1.221). Catalysed by N-acetylmuramate 1-kinase: U0358_11455.
4. N-Acetylmuramic acid alpha-1-phosphate => UDP-N-acetylmuramate. N-Acetylmuramic acid alpha-1-phosphate + UTP <=> UDP-N-acetylmuramate + Diphosphate (R11025, EC 2.7.7.99). Catalysed by N-acetyl-alpha-D-muramate 1-phosphate uridylyltransferase: U0358_11450.

Reaction sequence 4:
1. UDP-N-acetyl-alpha-D-glucosamine => UDP-2-acetamido-4-dehydro-2,6-dideoxyglucose. UDP-N-acetyl-alpha-D-glucosamine <=> UDP-2-acetamido-4-dehydro-2,6-dideoxyglucose + H2O (R10266, EC 4.2.1.135). Catalysed by UDP-N-acetylglucosamine 4,6-dehydratase: U0358_03140.
2. UDP-2-acetamido-4-dehydro-2,6-dideoxyglucose => UDP-2-acetamido-2,6-dideoxy-alpha-D-glucose. UDP-2-acetamido-4-dehydro-2,6-dideoxyglucose + NADPH + H+ <=> UDP-2-acetamido-2,6-dideoxy-alpha-D-glucose + NADP+ (R12556, EC 1.1.1.426). Catalysed by UDP-N-acetyl-alpha-D-quinovosamine dehydrogenase: U0358_02830. Alternatively: UDP-2-acetamido-4-dehydro-2,6-dideoxyglucose + NADH + H+ <=> UDP-2-acetamido-2,6-dideoxy-alpha-D-glucose + NAD+ (R12760, EC 1.1.1.426). Catalysed by UDP-N-acetyl-alpha-D-quinovosamine dehydrogenase: U0358_02830.

Reaction sequence 5:
1. UDP-glucose => UDP-glucuronate. UDP-glucose + H2O + 2 NAD+ <=> UDP-glucuronate + 2 NADH + 2 H+ (R00286, EC 1.1.1.22). Catalysed by UDPglucose 6-dehydrogenase: U0358_02845, U0358_02900.
2. UDP-glucuronate <=> UDP-D-galacturonate (R01385, EC 5.1.3.6). Catalysed by UDP-glucuronate 4-epimerase: U0358_02840, U0358_02895.

Reaction sequence 6 (genes listed for only part of it):
1. alpha-D-Glucose => alpha-D-Glucose 6-phosphate. Reaction R01786 or R02189. No gene is listed for this step.
2. alpha-D-Glucose 6-phosphate => D-Glucose 1-phosphate. D-Glucose 1-phosphate <=> alpha-D-Glucose 6-phosphate (R00959, EC 5.4.2.2). Catalysed by phosphoglucomutase: pgm (U0358_07810).
3. D-Glucose 1-phosphate => UDP-glucose. UTP + D-Glucose 1-phosphate <=> Diphosphate + UDP-glucose (R00289, EC 2.7.7.9). Catalysed by UTP--glucose-1-phosphate uridylyltransferase: galU (U0358_04410).

Reaction sequence 7 (genes listed for only part of it):
1. UDP-N-acetyl-alpha-D-glucosamine => N-Acetyl-D-mannosamine. UDP-N-acetyl-alpha-D-glucosamine + H2O <=> N-Acetyl-D-mannosamine + UDP (R00414, EC 3.2.1.183). Catalysed by UDP-N-acetylglucosamine 2-epimerase (hydrolysing): neuC (U0358_02710).
2. N-Acetyl-D-mannosamine => N-Acetylneuraminate. N-Acetylneuraminate + Orthophosphate <=> N-Acetyl-D-mannosamine + Phosphoenolpyruvate + H2O (R01804, EC 2.5.1.56). Catalysed by N-acetylneuraminate synthase: neuB (U0358_02705).
3. N-Acetylneuraminate <=> CMP-N-acetylneuraminate. Reaction R01117. No gene is listed for this step.

Further reactions:
N-Acetyl-D-mannosamine 6-phosphate => N-Acetylneuraminate 9-phosphate. N-Acetylneuraminate 9-phosphate + Orthophosphate <=> N-Acetyl-D-mannosamine 6-phosphate + Phosphoenolpyruvate + H2O (R04435, EC 2.5.1.56). Catalysed by N-acetylneuraminate synthase: neuB.
Sedoheptulose 7-phosphate <=> D-glycero-beta-D-manno-Heptose 7-phosphate (R05645, EC 5.3.1.28). Catalysed by D-sedoheptulose 7-phosphate isomerase: U0358_02220.
Sedoheptulose 7-phosphate <=> D-glycero-alpha-D-manno-Heptose 7-phosphate (R09769, EC 5.3.1.28). Catalysed by D-sedoheptulose 7-phosphate isomerase: U0358_02220.
UDP-glucose <=> UDP-alpha-D-galactose (R00291, EC 5.1.3.2). Catalysed by UDP-glucose 4-epimerase: galE (U0358_02780).
alpha-D-Glucose 6-phosphate <=> D-Fructose 6-phosphate (R13199, EC 5.3.1.9). Catalysed by glucose-6-phosphate isomerase: pgi (U0358_03145).
N-Acetyl-D-glucosamine => N-Acetyl-alpha-D-glucosamine 1-phosphate. N-Acetyl-D-glucosamine + ATP <=> N-Acetyl-alpha-D-glucosamine 1-phosphate + ADP (R08968, EC 2.7.1.162, 2.7.1.-). Catalysed by N-acetylmuramate 1-kinase: U0358_11455.

Name of this pathway: Biosynthesis of nucleotide sugars - Idiomarina sp. PL1-037
KEGG pathway idp01250
Class: Pathway map

Modules complete in this genome:
CMP-KDO biosynthesis, ribulose-5P => CMP-KDO (M00063)
UDP-GlcNAc biosynthesis, prokaryotes, Fru-6P => UDP-GlcNAc (M00909)
UDP-MurNAc biosynthesis, Fru-6P => UDP-MurNAc (M00995)
UDP-GlcA/GalA biosynthesis, UDP-Glc => UDP-GlcA => UDP-GalA (M00999)
UDP-QuiNAc biosynthesis, UDP-GlcNAc => UDP-QuiNAc (M01009)
UDP-MurNAc biosynthesis, anhMurNAc => UDP-MurNAc (M00996)
